One carbon pool by folate in Tepidanaerobacter acetatoxydans Re1
Subsystem of KBase model GCF_000328765.2, a genome-scale metabolic model of Tepidanaerobacter acetatoxydans Re1. It holds 7 reactions and 8 genes.
The model file names no subsystems; reactions are grouped by the subsystem or pathway that their identifiers have in BiGG, VMH, KEGG or MetaCyc, so a group may be only a fragment of its pathway.

1. 5-methyltetrahydrofolate:NADP+ oxidoreductase (rxn00910_c0), EC 1.5.1.20
   NADP + 5-Methyltetrahydrofolate <-> NADPH + H+ + 5-10-Methylenetetrahydrofolate  (cytosol)
   Genes: TEPIRE1_RS02765 and TEPIRE1_RS01535

2. 5,10-methylenetetrahydrofolate:NADP+ oxidoreductase (rxn00907_c0), EC 1.5.1.5
   NADP + 5-10-Methylenetetrahydrofolate <-> NADPH + 5-10-Methenyltetrahydrofolate  (cytosol)
   Genes: TEPIRE1_RS01525

3. 5,10-Methenyltetrahydrofolate 5-hydrolase(decyclizing) (rxn01211_c0), EC 3.5.4.9
   H2O + 5-10-Methenyltetrahydrofolate <-> H+ + 10-Formyltetrahydrofolate  (cytosol)
   Genes: (TEPIRE1_RS01515 and TEPIRE1_RS02740) or TEPIRE1_RS01525

4. Formate:tetrahydrofolate ligase (ADP-forming) (rxn00690_c0), EC 6.3.4.3
   ATP + Formate + Tetrahydrofolate <-> ADP + Phosphate + 10-Formyltetrahydrofolate  (cytosol)
   Genes: TEPIRE1_RS01515 and TEPIRE1_RS02740

5. 5-Formiminotetrahydrofolate ammonia-lyase (cyclizing) (rxn01654_c0), EC 4.3.1.4
   NH3 + 5-10-Methenyltetrahydrofolate -> 2 H+ + 5-Formiminotetrahydrofolate  (cytosol)
   Genes: TEPIRE1_RS01520 and TEPIRE1_RS03950 and TEPIRE1_RS02750

6. 5-methyltetrahydrofolate:NAD+ oxidoreductase (rxn04954_c0), EC 1.5.1.20
   NAD + 5-Methyltetrahydrofolate <-> NADH + H+ + 5-10-Methylenetetrahydrofolate  (cytosol)
   Genes: TEPIRE1_RS02765 and TEPIRE1_RS01535

7. 5,6,7,8-Tetrahydrofolate:NADP+ oxidoreductase (rxn00686_c0), EC 1.5.1.3
   NADPH + H+ + Dihydrofolate -> NADP + Tetrahydrofolate  (cytosol)

Genes: TEPIRE1_RS02765, TEPIRE1_RS01535, TEPIRE1_RS01525, TEPIRE1_RS01515, TEPIRE1_RS02740, TEPIRE1_RS01520, TEPIRE1_RS03950, TEPIRE1_RS02750